Organism: Saccharomyces cerevisiae S288C
Source: YMDB

Reactions of these enzymes among the pathway's metabolites:
1. PA(12:0/14:1(9Z)) + Hydrogen Ion + Cytidine triphosphate => Pyrophosphate + CDP-DG(12:0/14:1(9Z)); enzyme: Phosphatidate cytidylyltransferase (CDS1), Phosphatidate cytidylyltransferase, mitochondrial (TAM41)
2. CDP-DG(12:0/14:1(9Z)) + Glycerol 3-phosphate => PGP(16:0/16:0) + Hydrogen Ion + Cytidine monophosphate; enzyme: CDP-diacylglycerol--glycerol-3-phosphate 3-phosphatidyltransferase (PGS1)
3. PGP(16:0/16:0) + water => phosphate + PG(16:0/16:0); enzyme: Phosphatidylglycerophosphatase GEP4, mitochondrial (GEP4)
4. PG(16:0/16:0) + CDP-DG(18:0/24:0) => Cytidine monophosphate + Hydrogen Ion + CL(12:0/14:1(9Z)/18:0/24:0); enzyme: Cardiolipin synthase (CRD1)
5. CL(12:0/14:1(9Z)/18:0/24:0) => 1-MLCL(0:0/12:0/14:1(9Z)/18:0); enzyme: Cld1p (N1P9W4)
6. 2-MLCL(12:0/14:1(9Z)/18:0/0:0) => CL(12:0/14:1(9Z)/18:0/24:0); enzyme: Taz1p (N1NWI7)

Proteins:
Probable 1-acyl-sn-glycerol-3-phosphate acyltransferase (SLC1, YDL052C, P33333); Glycerol-3-phosphate O-acyltransferase 1 (GPT1, YBL011W, P32784); Glycerol-3-phosphate O-acyltransferase 2 (GPT2, YKR067W, P36148); Lysophospholipid acyltransferase (ALE1, YOR175C, Q08548); CDP-diacylglycerol--glycerol-3-phosphate 3-phosphatidyltransferase (PGS1, YCL004W, P25578); Phosphatidate cytidylyltransferase (CDS1, YBR029C, P38221); Cardiolipin synthase (CRD1, YDL142C, Q07560); Lipase 5 (TGL5, YOR081C, Q12043); Lipase 4 (TGL4, YKR089C, P36165); Phosphatidylglycerophosphatase GEP4, mitochondrial (GEP4, YHR100C, P38812); Taz1p (N1NWI7); Cld1p (N1P9W4); Mitochondrial distribution and morphology protein 35 (MDM35, YKL053C-A, O60200); Mitochondrial distribution and morphology protein 10 (MDM10, YAL010C, P18409); Maintenance of mitochondrial morphology protein 1 (MMM1, YLL006W, P41800); Mitochondrial distribution and morphology protein 34 (MDM34, YGL219C, P53083); Phosphatidate cytidylyltransferase, mitochondrial (TAM41, YGR046W, P53230); Protein UPS1, mitochondrial (UPS1, YLR193C, Q05776); Lysophosphatidic acid:oleoyl-CoA acyltransferase 1 (LOA1, YPR139C, Q06508); Mitochondrial distribution and morphology protein 12 (MDM12, YOL009C, Q92328)

Metabolites:
Coenzyme A; Glycerol 3-phosphate; Pyrophosphate; LPA(16:0/0:0); Cytidine triphosphate; Palmityl-CoA; Dihydroxyacetone phosphate; Cytidine monophosphate; NADPH; NADP; hexadec-2-enoyl-CoA; palmitoyl-CoA; hydron; water; phosphate; PA(16:0/16:1(9Z)); CL(12:0/14:1(9Z)/18:0/24:0); 1-MLCL(0:0/12:0/14:1(9Z)/18:0); 2-MLCL(12:0/14:1(9Z)/18:0/0:0); CDP-DG(12:0/14:1(9Z)); CDP-DG(18:0/24:0); PA(12:0/14:1(9Z)); PGP(16:0/16:0); PG(16:0/16:0); Glycerone phosphate

Pathway: Cardiolipin Biosynthesis CL(12:0/14:1(9Z)/18:0/24:0) (PW006705)